Pyruvate metabolism in Escherichia coli EC4436
Subsystem of AGORA2 Escherichia coli EC4436, a genome-scale metabolic model of Escherichia coli EC4436, version 2.01. It holds 35 reactions and 68 genes.

1. S-(2-Hydroxyacyl)glutathione hydrolase
   H2O + S-(2-Hydroxyacyl)glutathione <-> 2-Hydroxy carboxylate + Reduced glutathione  (cytosol)
   Genes: WP_000286494.1

2. Lactoylglutathione Lyase, EC 4.4.1.5
   Reduced glutathione + methylglyoxal -> (R)-S-lactoylglutathionate(1-)  (cytosol)
   Genes: ECEC4436_RS15120 or WP_001237796.1

3. Hydroxyacylglutathione Hydrolase, EC 3.1.2.6
   H2O + (R)-S-lactoylglutathionate(1-) -> Reduced glutathione + H+ + D-lactate  (cytosol)
   Genes: (ECEC4436_RS24225 or WP_001052715.1) or WP_000286494.1

4. D-Lactate dehydrogenase irreversible, EC 1.1.2.4, 1.1.2.5
   2 Ferricytochrome c + D-lactate -> 2 Ferrocytochrome C + 2 H+ + Pyruvate  (cytosol)
   Genes: ECEC4436_RS12135 or ECEC4436_RS16585 or WP_000097342.1

5. 2-aceto-2-hydroxybutanoate synthase, EC 2.2.1.6
   2-Oxobutanoate + H+ + Pyruvate -> (S)-2-Aceto-2-hydroxybutanoate + CO2  (cytosol)
   Genes: WP_000168421.1 or WP_000751612.1

6. 4-hydroxy-2-oxohexanoate pyruvate-lyase (propanal-forming)
   Propanal + Pyruvate <-> 4-Hydroxy-2-oxohexanoate  (cytosol)
   Genes: WP_001013525.1 or ECEC4436_RS23370

7. D-Lactate Dehydrogenase, EC 1.1.1.28
   D-lactate + NAD+ <-> H+ + NADH + Pyruvate  (cytosol)
   Genes: (ECEC4436_RS12135 or ECEC4436_RS16585 or WP_000097342.1) or (WP_000097342.1 or ECEC4436_RS16585 or ECEC4436_RS12135)

8. pyruvate formate lyase, EC 2.3.1.54
   CoA + Pyruvate -> Acetyl-CoA + Formate  (cytosol)
   Genes: (ECEC4436_RS07055 or ECEC4436_RS02690) or (ECEC4436_RS20560 or ECEC4436_RS20965 or ECEC4436_RS02685)

9. acetaldehyde dehydrogenase (acetylating), EC 1.2.1.10
   Acetaldehyde + CoA + NAD+ <-> Acetyl-CoA + H+ + NADH  (cytosol)
   Genes: WP_000044300.1 or ECEC4436_RS17525 or ECEC4436_RS10280

10. Acetyl-CoA:carbon-dioxide ligase (ADP-forming), EC 6.4.1.2
   Acetyl-CoA + Carboxybiotin-carboxyl-carrier protein -> Holocarboxylase (biotin covalent bound to Lys residue of apoC) + Malonyl-CoA  (cytosol)
   Genes: ECEC4436_RS24360 and ECEC4436_RS11250

11. Pyruvate-flavodoxin oxidoreductase (EC 1.2.7.-), EC 1.2.7.1
   Acetyl-CoA + CO2 + Reduced ferredoxin <-> CoA + Oxidized ferredoxin + H+ + Pyruvate  (cytosol)
   Genes: ECEC4436_RS16595

12. pyruvate oxidase, EC 1.2.2.2
   H2O + Pyruvate + Ubiquinone-8 -> Acetate + CO2 + Ubiquinol-8  (cytosol)
   Genes: ECEC4436_RS20700

13. acetate kinase, EC 2.7.2.1
   Acetate + ATP <-> Acetyl phosphate + ADP  (cytosol)
   Genes: (WP_000095707.1 or ECEC4436_RS07050 or ECEC4436_RS11350) or (ECEC4436_RS07050 or WP_001301837.1)

14. acylphosphatase (2), EC 3.6.1.7
   Acetyl phosphate + H2O -> Acetate + H+ + phosphate  (cytosol)
   Genes: ECEC4436_RS20235

15. Pyrophosphate:acetate phosphotransferase
   Acetate + Diphosphate -> Acetyl phosphate + phosphate  (cytosol)
   Genes: ECEC4436_RS23540 or WP_000855395.1 or ECEC4436_RS22520 or WP_000038002.1 or WP_000661633.1

16. phosphotransacetylase, EC 2.3.1.8
   Acetyl-CoA + phosphate <-> Acetyl phosphate + CoA  (cytosol)
   Genes: WP_000086716.1 or WP_000582946.1 or ECEC4436_RS11345

17. pyruvate oxidase, EC 1.2.3.3
   H+ + O2 + phosphate + Pyruvate -> Acetyl phosphate + CO2 + Hydrogen peroxide  (cytosol)
   Genes: WP_000815358.1

18. Formate-hydrogen lyase, EC 1.2.1.2, 1.12.1.2
   Formate + H+ -> CO2 + Hydrogen  (cytosol)

19. D-lactate dehydrogenase, EC 1.1.2.4
   D-lactate + Ubiquinone-8 -> Pyruvate + Ubiquinol-8  (cytosol)
   Genes: ECEC4436_RS12135 or ECEC4436_RS16585 or WP_000097342.1

20. aldehyde dehydrogenase (aminoacetaldehyde, nad[c]), EC 1.2.1.3
   Aminoacetaldehyde + H2O + NAD+ <-> Glycine + 2 H+ + NADH  (cytosol)
   Genes: WP_001301920.1 or WP_000115947.1 or WP_001075665.1 or WP_000048659.1 or WP_000153502.1

21. (R)-Acetoin racemase
   (R)-Acetoin <-> (S)-Acetoin  (cytosol)
   Genes: WP_000816280.1 or ECEC4436_RS05885

22. 2-Oxogluterate synthase, EC 1.2.4.2, 1.8.1.4, 2.3.1.61
   CO2 + NADH + Succinyl-CoA -> 2-Oxoglutarate + CoA + NAD+  (cytosol)
   Genes: ECEC4436_RS21690 or ECEC4436_RS21685

23. alcohol dehydrogenase (glycerol), EC 1.1.1.1
   D-Glyceraldehyde + H+ + NADH <-> Glycerol + NAD+  (cytosol)
   Genes: (ECEC4436_RS01095 or ECEC4436_RS23505 or ECEC4436_RS04710 or ECEC4436_RS17525 or ECEC4436_RS16190) or WP_001186359.1

24. Alcohol Dehydrogenase (L-Lactaldehyde), EC 1.1.1.21, 1.1.1.6
   (S)-lactaldehyde + NAD+ -> H+ + methylglyoxal + NADH  (cytosol)
   Genes: WP_001186359.1

25. Lactaldehyde Dehydrogenase, EC 1.2.1.22
   H2O + (S)-lactaldehyde + NAD+ -> 2 H+ + L-lactate + NADH  (cytosol)
   Genes: ECEC4436_RS04720 or ECEC4436_RS16500

26. S lactate acetaldehyde lyase formate forming
   L-lactate -> Acetaldehyde + Formate  (cytosol)
   Genes: ECEC4436_RS00605

27. L-Lactate dehydrogenase, irreversible
   2 Ferricytochrome c + L-lactate -> 2 Ferrocytochrome C + 2 H+ + Pyruvate  (cytosol)
   Genes: ECEC4436_RS04640

28. L-Lactate dehydrogenase (ubiquinone), EC 1.1.2.3
   L-lactate + Ubiquinone-8 -> Pyruvate + Ubiquinol-8  (cytosol)
   Genes: ECEC4436_RS04640

29. L-Lactate dehydrogenase (menaquinone), EC 1.1.2.3
   L-lactate + Menaquinone 8 -> Menaquinol 8 + Pyruvate  (cytosol)
   Genes: ECEC4436_RS04640

30. Lactaldehyde reductase (glycolaldehyde)
   glycolaldehyde + H+ + NADH <-> 1,2-Ethanediol + NAD+  (cytosol)
   Genes: WP_000013588.1 or ECEC4436_RS08705

31. Malic Enzyme (NADP), EC 1.1.1.40
   L-malate + NADP+ -> CO2 + NADPH + Pyruvate  (cytosol)
   Genes: ECEC4436_RS10240

32. Dihydroxyacetone phosphotransferase, EC 2.7.1.121
   glycerone + Phosphoenolpyruvate -> Dihydroxyacetone phosphate + Pyruvate  (cytosol)
   Genes: ECEC4436_RS17730 or ECEC4436_RS17730 or ECEC4436_RS17730 or ECEC4436_RS17725 or ECEC4436_RS17730 or ECEC4436_RS17720

33. Methylglyoxal Synthase, EC 4.2.3.3
   Dihydroxyacetone phosphate -> methylglyoxal + phosphate  (cytosol)
   Genes: WP_000424181.1 or ECEC4436_RS20265

34. phosphoenolpyruvate carboxylase, EC 4.1.1.31
   CO2 + H2O + Phosphoenolpyruvate -> H+ + Oxaloacetate + phosphate  (cytosol)
   Genes: WP_001005582.1 or ECEC4436_RS02665

35. Pyrophosphate:oxaloacetate carboxy-lyase (transphosphorylating)
   Oxaloacetate + Diphosphate -> CO2 + Phosphoenolpyruvate + phosphate  (cytosol)
   Genes: ECEC4436_RS08080 or WP_000122080.1